Alternate Carbon, Ascorbate and Aldarate Metabolism in an organism or community that the file does not name
Subsystem of SRR9222296.asm1 (Gibbons-Lab/2021_microbiome_course_data), a genome-scale metabolic model of an organism or community that the file does not name. It holds 3 reactions and 1 gene.
The model file names no subsystems; reactions are grouped by the subsystem or pathway that their identifiers have in BiGG, VMH, KEGG or MetaCyc, so a group may be only a fragment of its pathway.

1. 2 5 diketo D gluconate reductase
   2,5-diketo-D-gluconate + H+ + NADPH => 2-Dehydro-D-gluconate + NADP+  (cytosol)
   Genes: k79_73_176

2. Ketoglutarate semialdehyde dehydrogenase
   2 5 Dioxopentanoate + H2O + NADP+ <=> 2-Oxoglutarate + 2 H+ + NADPH  (cytosol)

3. Glucoronate dehydrogenase
   D-Glucuronate + H2O + NAD+ <=> D-Glucarate + 2 H+ + NADH  (cytosol)